Lipopolysaccharide biosynthesis in Idiomarina piscisalsi
Subsystem of KBase model GCF_002211765.1, a genome-scale metabolic model of Idiomarina piscisalsi. It holds 18 reactions and 10 genes.
The model file names no subsystems; reactions are grouped by the subsystem or pathway that their identifiers have in BiGG, VMH, KEGG or MetaCyc, so a group may be only a fragment of its pathway.

- H2O + Phosphoenolpyruvate + D-Arabinose5-phosphate → Phosphate + 3-Deoxy-D-manno-octulosonate8-phosphate in the cytosol. phosphoenolpyruvate:D-arabinose-5-phosphate C-(1-carboxyvinyl)transferase (phosphate-hydrolysing, 2-carboxy-2-oxoethyl-forming) (EC 2.5.1.55, 4.1.2.16), encoded by CEW91_RS07940. KEGG R03254.
- H2O + 3-Deoxy-D-manno-octulosonate8-phosphate → Phosphate + KDO in the cytosol. 3-Deoxy-D-manno-octulosonate-8-phosphate 8-phosphohydrolase (EC 3.1.3.45), encoded by CEW91_RS10670. KEGG R03350.
- CTP + KDO → PPi + H+ + CMP-KDO in the cytosol. CTP:3-deoxy-D-manno-octulosonate cytidylyltransferase (EC 2.7.7.38), encoded by CEW91_RS05170. KEGG R03351.
- CMP-KDO + KDO-lipid IV(A) → CMP + H+ + kdo2-lipid iva in the cytosol. CMP-3-deoxy-D-manno-oct-2-ulosonate:(KDO)-lipid IVA 3-deoxy-D-manno-oct-2-ulosonate transferase (EC 2.4.99.13), no gene assigned. KEGG R06285.
- kdo2-lipid iva + Dodecanoyl-ACP → Lauroyl-KDO2-lipid IV(A) + ACP in the cytosol. Endotoxin Synthesis (lauroyl transferase) (EC 2.3.1.-, 2.3.1.241), encoded by CEW91_RS03235. KEGG R05146.
- Lauroyl-KDO2-lipid IV(A) + Myristoyl-ACP → kdo2-lipid a + ACP in the cytosol. Endotoxin Synthesis (myristoyl transferase) (EC 2.3.1.-), no gene assigned. KEGG R05075.
- CMP-KDO + Lipid IV(A) → CMP + H+ + KDO-lipid IV(A) in the cytosol. CMP-3-deoxy-D-manno-oct-2-ulosonate:lipid IVA 3-deoxy-D-manno-oct-2-ulosonate transferase (EC 2.4.99.12), no gene assigned. KEGG R04658.
- UDP-N-acetylglucosamine + H+ + HMA → UDP-3-O-(beta-hydroxymyristoyl)-N-acetylglucosamine + ACP in the cytosol. (R)-3-Hydroxytetradecanoly-[acyl-carrier-protein]:UDP-N-acetyl-glucosamine 3-O-(3-hydroxytetradecanoyl)transferase (EC 2.3.1.129), encoded by CEW91_RS07505. KEGG R04567.
- H2O + UDP-3-O-(beta-hydroxymyristoyl)-N-acetylglucosamine ⇌ Acetate + UDP-3-O-(beta-hydroxymyristoyl)-D-glucosamine in the cytosol. UDP-3-O-[(3R)-3-hydroxymyristoyl]-N-acetylglucosamine amidohydrolase (EC 3.5.1.108), encoded by CEW91_RS10455. KEGG R04587.
- UDP-3-O-(beta-hydroxymyristoyl)-D-glucosamine + HMA → UDP-2,3-bis(3-hydroxytetradecanoyl)glucosamine + ACP in the cytosol. (3R)-3-hydroxymyristoyl-[acyl-carrier protein]:UDP-3-O-[(3R)-3-hydroxymyristoyl]-alpha-D-glucosamine N-acetyltransferase (EC 2.3.1.191), encoded by CEW91_RS07515. KEGG R04550.
- UDP-2,3-bis(3-hydroxytetradecanoyl)glucosamine + Lipid X ⇌ UDP + Lipid A disaccharide in the cytosol. UDP-2,3-bis(3-hydroxytetradecanoyl)glucosamine:2,3-bis-(3-hydroxytetradecanoyl)-alpha-D-glucosaminyl-1-phosphate 2,3-bis(3-hydroxytetradecanoyl)-glucosaminyltransferase (EC 2.4.1.182), encoded by CEW91_RS07500. KEGG R04606.
- ATP + Lipid A disaccharide ⇌ ADP + H+ + Lipid IV(A) in the cytosol. ATP:2,3,2',3'-tetrakis(3-hydroxytetradecanoyl)-D-glucosaminyl-beta-D-1,6-glucosaminyl-alpha-phosphate 4-O'-phosphotransferase (EC 2.7.1.130), encoded by CEW91_RS05160. KEGG R04657.
- H2O + UDP-2,3-bis(3-hydroxytetradecanoyl)glucosamine → 2 H+ + UMP + Lipid X in the cytosol. UDP-2,3-bis[(3R)-3-hydroxymyristoyl]-alpha-D-glucosamine 2,3-bis[(3R)-3-hydroxymyristoyl]-beta-D-glucosaminyl 1-phosphate phosphohydrolase (EC 3.6.1.54), encoded by CEW91_RS08550. KEGG R04549.
- Sedoheptulose7-phosphate → D-Glycero-D-manno-heptose7-phosphate in the cytosol. D-glycero-beta-D-manno-heptose-7-phosphate aldose-ketose-isomerase (EC 5.3.1.28), no gene assigned. KEGG R09768.
- ATP + D-Glycero-D-manno-heptose7-phosphate → ADP + H+ + D-Glycero-D-manno-heptose1-7-bisphosphate in the cytosol. ATP:D-glycero-beta-D-manno-heptose 7-phosphate 1-phosphotransferase (EC 2.7.1.167), no gene assigned. KEGG R05646.
- H2O + D-Glycero-D-manno-heptose1-7-bisphosphate → Phosphate + D-Glycero-D-manno-heptose1-phosphate in the cytosol. D-glycero-beta-D-manno-heptose 1,7-bisphosphate 7-phosphohydrolase (EC 3.1.3.82), no gene assigned. KEGG R05647.
- ATP + D-Glycero-D-manno-heptose1-phosphate → PPi + ADP-D-glycero-D-manno-heptose in the cytosol. ATP:D-glycero-beta-D-manno-heptose 1-phosphate adenylyltransferase (EC 2.7.7.70), no gene assigned. KEGG R05644.
- ADP-D-glycero-D-manno-heptose → ADP-L-glycero-D-manno-heptose in the cytosol. ADP-D-glycero-D-manno-heptose 6-epimerase (EC 5.1.3.20), no gene assigned. KEGG R05176.

Genes: CEW91_RS05160, CEW91_RS07940, CEW91_RS10670, CEW91_RS07500, CEW91_RS07515, CEW91_RS10455, CEW91_RS05170, CEW91_RS03235, CEW91_RS07505, CEW91_RS08550